Organism: Escherichia coli
Category: Metabolite Pathway / Metabolic

Description:
Phospholipids are membrane components in E. coli. The major phospholipids of E. coli are phosphatidylethanolamine, phosphatidylglycerol, and cardiolipin. All phospholipids contain sn-glycerol-3-phosphate esterified with fatty acids at the sn-1 and sn-2 positions. The reaction starts from a glycerone phosphate (dihydroxyacetone phosphate) produced in glycolysis. The glycerone phosphate is transformed into an sn-glycerol 3-phosphate (glycerol 3 phosphate) by NADPH-driven glycerol-3-phosphate dehydrogenase. sn-Glycerol 3-phosphate is transformed to a 1-acyl-sn-glycerol 3-phosphate (lysophosphatidic acid). This can be achieved by an sn-glycerol-3-phosphate acyltransferase that interacts either with a long-chain acyl-CoA or with an acyl-[acp]. The 1-acyl-sn-glycerol 3-phosphate is transformed into a 1,2-diacyl-sn-glycerol 3-phosphate (phosphatidic acid) through a 1-acylglycerol-3-phosphate O-acyltransferase. This compound is then converted into a CPD-diacylglycerol through a CTP phosphatidate cytididyltransferase. CPD-diacylglycerol can be transformed either into an L-1-phosphatidylserine or an L-1-phosphatidylglycerol-phosphate through a phosphatidylserine synthase or a phosphatidylglycerophosphate synthase, respectively. The L-1-phosphatidylserine transforms into L-1-phosphatidylethanolamine through a phosphatidylserine decarboxylase. On the other hand, L-1-phosphatidylglycerol-phosphate gets transformed into an L-1-phosphatidyl-glycerol through a phosphatidylglycerophosphatase. These 2 products combine to produce a cardiolipin and an ethanolamine. The L-1 phosphatidyl-glycerol can also interact with cardiolipin synthase resulting in a glycerol and a cardiolipin.

Proteins:
1-acyl-sn-glycerol-3-phosphate acyltransferase (plsC, P26647); Glycerol-3-phosphate dehydrogenase [NAD(P)+] (gpsA, P0A6S7); CDP-diacylglycerol--serine O-phosphatidyltransferase (pssA, P23830); Acyl carrier protein (acpP, P0A6A8); Glycerol-3-phosphate acyltransferase (plsB, P0A7A7); CDP-diacylglycerol--glycerol-3-phosphate 3-phosphatidyltransferase (pgsA, P0ABF8); cardiolipin synthase c (clsC, P75919); Phosphatidate cytidylyltransferase (cdsA, P0ABG1); Phosphatidylserine decarboxylase proenzyme (psd, P0A8K1)

Metabolites:
CDP-DG(19:1(9Z)/18:1(9Z)); CL(19:0cycv8c/19:0cycv8c/17:0cycw7c/17:0cycw7c); Carbon dioxide; Coenzyme A; Cytidine monophosphate; Cytidine triphosphate; DG(19:1(9Z)/18:1(9Z)/0:0); Dihydroxyacetone phosphate; Ethanolamine; Glycerol 3-phosphate; Hydrogen Ion; L-Serine; LPA(18:1(9Z)/0:0); NADP; NADPH; Octadecenoyl-CoA (N-C18:1CoA); PE(17:0cycw7c/17:0cycw7c); PG(19:0cycv8c/19:iso); PGP(18:1(9Z)/18:1(9Z)); PS(17:0/17:0); PS(19:iso/18:1(9Z)); Pyrophosphate; Stearoyl-CoA

Reactions:
1. Dihydroxyacetone phosphate + Hydrogen Ion + NADPH => NADP + Glycerol 3-phosphate; catalyst: glycerol-3-phosphate dehydrogenase (aerobic) (gpsA); EC 1.1.1.94
2. Acyl carrier protein (acpP) + Glycerol 3-phosphate => Acyl carrier protein (acpP) + LPA(18:1(9Z)/0:0); catalyst: Glycerol-3-phosphate acyltransferase (plsB)
3. LPA(18:1(9Z)/0:0) + Stearoyl-CoA => Coenzyme A + DG(19:1(9Z)/18:1(9Z)/0:0); catalyst: 1-acyl-sn-glycerol-3-phosphate acyltransferase (plsC)
4. Cytidine triphosphate + Hydrogen Ion + DG(19:1(9Z)/18:1(9Z)/0:0) => CDP-DG(19:1(9Z)/18:1(9Z)) + Pyrophosphate; catalyst: Phosphatidate cytidylyltransferase (cdsA)
5. CDP-DG(19:1(9Z)/18:1(9Z)) + Glycerol 3-phosphate => Cytidine monophosphate + Hydrogen Ion + PGP(18:1(9Z)/18:1(9Z)); catalyst: CDP-diacylglycerol--glycerol-3-phosphate 3-phosphatidyltransferase (pgsA)
6. CDP-DG(19:1(9Z)/18:1(9Z)) + L-Serine => Cytidine monophosphate + Hydrogen Ion + PS(19:iso/18:1(9Z)); catalyst: CDP-diacylglycerol--serine O-phosphatidyltransferase (pssA)
7. Acyl carrier protein (acpP) + LPA(18:1(9Z)/0:0) => Acyl carrier protein (acpP) + DG(19:1(9Z)/18:1(9Z)/0:0); catalyst: 1-acyl-sn-glycerol-3-phosphate acyltransferase (plsC)
8. Octadecenoyl-CoA (N-C18:1CoA) + Glycerol 3-phosphate => Coenzyme A + LPA(18:1(9Z)/0:0); catalyst: Glycerol-3-phosphate acyltransferase (plsB)
9. Hydrogen Ion + PS(17:0/17:0) => PE(17:0cycw7c/17:0cycw7c) + Carbon dioxide; catalyst: Phosphatidylserine decarboxylase proenzyme (psd)
10. PG(19:0cycv8c/19:iso) + PE(17:0cycw7c/17:0cycw7c) => Ethanolamine + CL(19:0cycv8c/19:0cycv8c/17:0cycw7c/17:0cycw7c); catalyst: cardiolipin synthase c (clsC)

Linked pathways:
glycolysis and pyruvate dehydrogenase (SMP00807)

References:
PMID 26443744, PMID 8041620, PMID 9278503, PMID 16738553, PMID 10074094, PMID 6251087, PMID 6997313, PMID 1557036, PMID 2995358, PMID 2002065, PMID 9205837, PMID 3042771, PMID 7610040, PMID 3003065, PMID 8195097, PMID 9097040, PMID 2846511, PMID 8940025

Pathway: Phospholipid Biosynthesis CL(19:0cycw7/19:0cycw7/17:0cycw7/17:0cycw7) (SMP0001462, PW001447)